One subsystem of iCV675 (Cecilio8422/iHol_GSMM), a genome-scale metabolic model of an organism or community that the file does not name: 24 reactions and 22 genes.

reaction | equation | compartment | EC | gene rule | PMID
IMP dehydrogenase | H2O + IMP + NAD+ → H+ + NADH + Xanthosine 5'-phosphate | boundary | 1.1.1.205 | RBRH_02706 or RBRH_02954 | -
GMP synthase | ATP + L-Glutamine + H2O + Xanthosine 5'-phosphate → AMP + L-Glutamate + GMP + 2 H+ + Diphosphate | boundary | 6.3.5.2 | RBRH_02704 | -
dihydoorotic acid dehydrogenase (quinone8) | (S)-Dihydroorotate + Ubiquinone-8 → Orotate + Ubiquinol-8 | boundary | 1.3.3.1 | RBRH_03884 | -
orotate phosphoribosyltransferase | Orotidine 5'-phosphate + Diphosphate ⇌ Orotate + 5-Phospho-alpha-D-ribose 1-diphosphate | boundary | 2.4.2.10 | RBRH_00372 | -
glutamine phosphoribosyldiphosphate amidotransferase | L-Glutamine + H2O + 5-Phospho-alpha-D-ribose 1-diphosphate → L-Glutamate + Diphosphate + 5-Phospho-beta-D-ribosylamine | boundary | 2.4.2.14 | RBRH_00192 | -
phosphoribosylglycinamide synthase | ATP + Glycine + 5-Phospho-beta-D-ribosylamine ⇌ ADP + N1-(5-Phospho-D-ribosyl)glycinamide + H+ + Phosphate | boundary | 6.3.4.13 | RBRH_02487 | -
phosphoribosylglycinamide formyltransferase | 10-Formyltetrahydrofolate + N1-(5-Phospho-D-ribosyl)glycinamide ⇌ N2-Formyl-N1-(5-phospho-D-ribosyl)glycinamide + H+ + 5,6,7,8-Tetrahydrofolate | boundary | 2.1.2.2 | RBRH_00933 | -
phosphoribosylformylglycinamidine synthase | ATP + N2-Formyl-N1-(5-phospho-D-ribosyl)glycinamide + L-Glutamine + H2O → ADP + 2-(Formamido)-N1-(5-phospho-D-ribosyl)acetamidine + L-Glutamate + H+ + Phosphate | boundary | 6.3.5.3 | RBRH_01605 | -
phosphoribosylaminoimidazole synthase | ATP + 2-(Formamido)-N1-(5-phospho-D-ribosyl)acetamidine → ADP + 5-amino-1-(5-phospho-D-ribosyl)imidazole + 2 H+ + Phosphate | boundary | 6.3.3.1 | RBRH_01634 | -
phosphoribosylaminoimidazole carboxylase | 5-amino-1-(5-phospho-D-ribosyl)imidazole + ATP + Bicarbonate → 5-phosphoribosyl-5-carboxyaminoimidazole + ADP + H+ + Phosphate | boundary | 6.3.4.18 | RBRH_01307 | -
phosphoribosylaminoimidazole carboxylase (mutase rxn) | 5-amino-1-(5-phospho-D-ribosyl)imidazole-4-carboxylate ⇌ 5-phosphoribosyl-5-carboxyaminoimidazole | boundary | 5.4.99.18 | RBRH_01308 | -
phosphoribosylaminoimidazolecarboxamide formyltransferase | 10-Formyltetrahydrofolate + 5-Amino-1-(5-Phospho-D-ribosyl)imidazole-4-carboxamide ⇌ 5-Formamido-1-(5-phospho-D-ribosyl)imidazole-4-carboxamide + 5,6,7,8-Tetrahydrofolate | boundary | 2.1.2.3 | RBRH_02060 | -
IMP cyclohydrolase | H2O + IMP ⇌ 5-Formamido-1-(5-phospho-D-ribosyl)imidazole-4-carboxamide | boundary | 3.5.4.10 | RBRH_02060 | -
GAR transformylase-T | ATP + Formate + N1-(5-Phospho-D-ribosyl)glycinamide → ADP + N2-Formyl-N1-(5-phospho-D-ribosyl)glycinamide + H+ + Phosphate | boundary | 2.1.2, 2.1.2.- | RBRH_02463 | -
dihydroorotic acid (menaquinone-8) | (S)-Dihydroorotate + Menaquinone 8 → Menaquinol 8 + Orotate | boundary | 1.3.3.1 | RBRH_03884 | -
aspartate carbamoyltransferase | L-Aspartate + Carbamoyl phosphate → N-Carbamoyl-L-aspartate + H+ + Phosphate | boundary | 2.1.3.2 | RBRH_01477 | -
dihydroorotase | (S)-Dihydroorotate + H2O ⇌ N-Carbamoyl-L-aspartate + H+ | boundary | 3.5.2.3 | RBRH_01476 or RBRH_02074 | -
orotidine-5'-phosphate decarboxylase | H+ + Orotidine 5'-phosphate → CO2 + UMP | boundary | 4.1.1.23 | RBRH_03199 | -
phosphoribosylaminoimidazolesuccinocarboxamide synthase | 5-amino-1-(5-phospho-D-ribosyl)imidazole-4-carboxylate + L-Aspartate + ATP → (S)-2-[5-Amino-1-(5-phospho-D-ribosyl)imidazole-4-carboxamido]succinate + ADP + H+ + Phosphate | boundary | 6.3.2.6 | RBRH_01309 | -
adenylosuccinate lyase | (S)-2-[5-Amino-1-(5-phospho-D-ribosyl)imidazole-4-carboxamido]succinate ⇌ 5-Amino-1-(5-Phospho-D-ribosyl)imidazole-4-carboxamide + Fumarate | boundary | 4.3.2.2 | RBRH_01681 | -
adenylsuccinate lyase | N6-(1,2-Dicarboxyethyl)-AMP ⇌ AMP + Fumarate | boundary | 4.3.2.2 | RBRH_01681 | -
Fumarate dependent DHORD | (S)-Dihydroorotate + Fumarate → Orotate + Succinate | boundary | 1.3.98.1 | - | -
CTP synthase (glutamine) | ATP + L-Glutamine + H2O + UTP → ADP + CTP + L-Glutamate + 2 H+ + Phosphate | boundary | 6.3.4.2 | RBRH_03845 | -
adenylosuccinate synthase | L-Aspartate + GTP + IMP → N6-(1,2-Dicarboxyethyl)-AMP + GDP + 2 H+ + Phosphate | boundary | 6.3.4.4 | RBRH_03721 | -

Genes: RBRH_02706, RBRH_02954, RBRH_03884, RBRH_00933, RBRH_02060, RBRH_01477, RBRH_00372, RBRH_00192, RBRH_01476, RBRH_02074, RBRH_03199, RBRH_01681, RBRH_01309, RBRH_01634, RBRH_02487, RBRH_03845, RBRH_03721, RBRH_02704, RBRH_01605, RBRH_01307, RBRH_01308, RBRH_02463

Subsystem: Purine and Pyrimidine Biosynthesis